Novobiocin biosynthesis in Nocardia farcinica IFM 10152
Subsystem of 247156.8 (emmamglass/ProbioticsAndWomensHealth), a genome-scale metabolic model of Nocardia farcinica IFM 10152. It holds 3 reactions and 1 gene.
The model file names no subsystems; reactions are grouped by the subsystem or pathway that their identifiers have in BiGG, VMH, KEGG or MetaCyc, so a group may be only a fragment of its pathway.

- Chlorobiocic acid + dTDP-5-dimethyl-L-lyxose + H+ <-> Novclobiocin 105 + dTDP in the cytosol. rxn04589, encoded by ag:AAG29785.
- Coumermic acid + 2 S-Adenosyl-L-methionine + 2 dTDP-5-dimethyl-L-lyxose <-> Coumermycin D + 2 S-Adenosyl-homocysteine + 2 H+ + 2 dTDP in the cytosol. rxn04584, encoded by ag:AAG29785.
- Novobiocic acid + dTDP-5-dimethyl-L-lyxose -> Desmethyldescarbamoylnovobiocin + dTDP in the cytosol. rxn04586 (EC 2.4.1.302), encoded by ag:AAG29785.